AGORA2 Eubacterium limosum KIST612: Vitamin B12 metabolism
Organism: Eubacterium limosum KIST612
32 reactions and 26 genes.

1. Cobinamide adenyltransferase (CBIAT), EC 2.5.1.17
   ATP + Cobinamide + proton <-> Adenosyl cobinamide + triphosphate(5-)  (cytosol)
   MetaNetX MNXR81868

2. Adenosyl cobinamide kinase (ADOCBIK), EC 2.7.1.156
   Adenosyl cobinamide + ATP -> Adenosyl cobinamide phosphate + ADP + proton  (cytosol)
   Genes: g.3647.peg.3109 or g.3647.peg.182
   MetaNetX MNXR81559

3. Adenosyl cobinamide phosphate guanyltransferase (ACBIPGT), EC 2.7.1.156
   Adenosyl cobinamide phosphate + GTP + proton -> Adenosine-GDP-cobinamide + Diphosphate  (cytosol)
   Genes: 903814.3.735_35.peg
   MetaNetX MNXR356

4. Adenosylcobalamin 5-phosphate synthase (ADOCBLS), EC 3.1.3.73
   Adenosine-GDP-cobinamide + N1-(alpha-D-ribosyl)-5,6-dimethylbenzimidazole -> Adenosylcobalamin + GMP + proton  (cytosol)
   Genes: 903814.3.1412_37.peg
   MetaNetX MNXR81563

5. Adenosyl cobinamide kinase (GTP) (ADOCBIK2), EC 2.7.1.156
   Adenosyl cobinamide + GTP -> Adenosyl cobinamide phosphate + GDP + proton  (cytosol)
   Genes: g.3647.peg.3109 or g.3647.peg.182
   MetaNetX MNXR85460

6. NADH cobIIalamin oxidoreductase (CBL2D), EC 1.16.1.4
   2 Cob(I)alamin + proton + Nicotinamide adenine dinucleotide <-> 2 Cob(II)alamin + Nicotinamide adenine dinucleotide - reduced  (cytosol)
   Genes: g.3647.peg.3340
   MetaNetX MNXR84736

7. Precorrin-5 C1-methyltransferase, step 1 (CPC5MT1)
   cobalt-precorrin 5 + Water -> Acetaldehyde + Cobalt-precorrin-5b + proton  (cytosol)
   Genes: 903814.3.729.peg
   MetaNetX MNXR80323

8. Precorrin-5 C1-methyltransferase, step 2 (CPC5MT2)
   S-Adenosyl-L-methionine + Cobalt-precorrin-5b -> S-Adenosyl-L-homocysteine + cobalt-precorrin 6  (cytosol)
   Genes: 903814.3.713_13.peg
   MetaNetX MNXR71638

9. S adenosyl L methionine precorrin 1 C methyltransferase (P1CM)
   S-Adenosyl-L-methionine + Precorrin 1 <-> S-Adenosyl-L-homocysteine + dihydrosirohydrochlorin  (cytosol)
   Genes: g.3647.peg.3864
   MetaNetX MNXR6043

10. S adenosyl L methionine uroporphyrinogen III C methyltransferase (UPP3MT3)
   S-Adenosyl-L-methionine + Uroporphyrinogen III <-> S-Adenosyl-L-homocysteine + proton + Precorrin 1  (cytosol)
   Genes: g.3647.peg.3864
   MetaNetX MNXR5475

11. sirohydrochlorin cobaltochelatase (SHCHCC), EC 4.99.1.3
   Co2+ + dihydrosirohydrochlorin -> cobalt-precorrin 2 + 3 proton  (cytosol)
   Genes: 903814.3.peg.727
   MetaNetX MNXR82402

12. precorrin-2 C20-methyltransferase (CPC2MT), EC 2.1.1.130
   S-Adenosyl-L-methionine + cobalt-precorrin 2 -> S-Adenosyl-L-homocysteine + cobalt-precorrin 3 + proton  (cytosol)
   Genes: 903814.3.712.peg
   MetaNetX MNXR82029

13. precorrin-3B C17-methyltransferase (CPC3MT), EC 2.1.1.131
   S-Adenosyl-L-methionine + cobalt-precorrin 3 -> S-Adenosyl-L-homocysteine + cobalt-precorrin 4  (cytosol)
   Genes: 903814.3.730_9.peg
   MetaNetX MNXR68567

14. sirohydrochlorin dehydrogenase (NAD) (SHCHD2), EC 1.3.1.76, 2.1.1.107
   dihydrosirohydrochlorin + Nicotinamide adenine dinucleotide -> proton + Nicotinamide adenine dinucleotide - reduced + sirohydrochlorin  (cytosol)
   Genes: 903814.3.723_1.peg or 903814.3.724_2.peg
   MetaNetX MNXR69898

15. sirohydrochlorin cobaltochelatase, irreversible (SHCHCC2), EC 4.99.1.3
   Co2+ + sirohydrochlorin -> cobalt-precorrin 2 + proton  (cytosol)
   Genes: 903814.3.727_3.peg
   MetaNetX MNXR85382

16. sirohydrochlorin ferrochelatase (SHCHF), EC 2.1.1.107, 1.3.1.76, 4.99.1.4
   Fe2+ + sirohydrochlorin -> 3 proton + Siroheme  (cytosol)
   Genes: g.3647.peg.3715
   MetaNetX MNXR69900

17. precorrin-6A reductase (CPC6R), EC 1.3.1.54
   cobalt-precorrin 6 + proton + Nicotinamide adenine dinucleotide phosphate - reduced -> cobalt-dihydro-precorrin 6 + Nicotinamide adenine dinucleotide phosphate  (cytosol)
   Genes: 903814.3.731_15.peg
   MetaNetX MNXR82030

18. precorrin-6Y C5,15-methyltransferase (decarboxylating) (CPC6MT), EC 2.1.1.132
   2 S-Adenosyl-L-methionine + cobalt-dihydro-precorrin 6 -> 2 S-Adenosyl-L-homocysteine + Carbon dioxide + cobalt-precorrin 8 + proton  (cytosol)
   Genes: 903814.3.714.peg
   MetaNetX MNXR71639

19. precorrin-8X methylmutase (CPC8MM), EC 5.4.1.2
   cobalt-precorrin 8 <-> Cobyrinate  (cytosol)
   Genes: 903814.3.711.peg
   MetaNetX MNXR82041

20. Cob(II)yrinate a,c-diamide synthase (glutamine-hydrolysing) (CYRDAS), EC 6.3.1.-
   2 ATP + Cobyrinate + 2 L-glutamine + Water -> 2 ADP + Cob(II)yrinate a,c diamide + 2 L-glutamate + proton + Diphosphate  (cytosol)
   Genes: 903814.3.709.peg
   MetaNetX MNXR82083

21. cob(II)yrinic acid a,c-diamide reductase (CYRDAR), EC 1.16.8.1
   2 Cob(II)yrinate a,c diamide + Nicotinamide adenine dinucleotide - reduced -> 2 Cob(I)yrinate a,c diamide + proton + Nicotinamide adenine dinucleotide  (cytosol)
   Genes: 903814.3.peg.3780
   MetaNetX MNXR71302

22. cob(I)yrinic acid a,c-diamide adenosyltransferase (CYRDAAT), EC 2.5.1.17
   ATP + Cob(I)yrinate a,c diamide + proton -> Adenosyl cobyrinate diamide + triphosphate(5-)  (cytosol)
   Genes: 903814.3.3780_31.peg
   MetaNetX MNXR82082

23. adenosylcobyric acid synthase (glutamine-hydrolysing) (ADCYRS), EC 6.3.5.10
   Adenosyl cobyrinate diamide + 4 ATP + 4 L-glutamine + 4 Water -> adenosyl-cobyric acid + 4 ADP + 4 L-glutamate + 4 proton + 4 hydrogenphosphate  (cytosol)
   Genes: 903814.3.732.peg
   MetaNetX MNXR81554

24. adenosylcobinamide-phosphate synthase (ADCPS2), EC 6.3.1.10
   adenosyl-cobyric acid + D-1-Aminopropan-2-ol O-phosphate + ATP -> Adenosyl cobinamide phosphate + ADP + proton + hydrogenphosphate  (cytosol)
   Genes: 903814.3.733.peg
   MetaNetX MNXR469

25. precorrin-3B C17-methyltransferase (PC17M), EC 2.1.1.131
   S-Adenosyl-L-methionine + Precorrin 3B -> S-Adenosyl-L-homocysteine + 3 proton + Precorrin 4  (cytosol)
   Genes: 903814.3.730_9.peg
   MetaNetX MNXR4114

26. precorrin-4 C11-methyltransferase (PC11M), EC 2.1.1.133
   S-Adenosyl-L-methionine + Precorrin 4 -> S-Adenosyl-L-homocysteine + proton + Precorrin 5  (cytosol)
   Genes: 903814.3.728.peg
   MetaNetX MNXR4113

27. precorrin-6A reductase (PC6AR), EC 1.3.1.54
   proton + Nicotinamide adenine dinucleotide phosphate - reduced + Precorrin 6A -> Nicotinamide adenine dinucleotide phosphate + Precorrin 6B  (cytosol)
   Genes: 903814.3.731_15.peg
   MetaNetX MNXR83575

28. precorrin-6Y C5,15-methyltransferase (decarboxylating) (PC6YM), EC 2.1.1.132
   2 S-Adenosyl-L-methionine + Precorrin 6B -> 2 S-Adenosyl-L-homocysteine + Carbon dioxide + 2 proton + Precorrin 8  (cytosol)
   Genes: 903814.3.715.peg
   MetaNetX MNXR82040

29. precorrin-8X methylmutase (PC8XM), EC 5.4.1.2
   proton + Precorrin 8 -> Hydrogenobyrinate  (cytosol)
   Genes: 903814.3.711.peg
   MetaNetX MNXR83577

30. Hydrogenobyrinate  <=> Hydrogenobyrinate a,c diamide (R05224), EC 6.3.5.9, 6.3.5.11
   2 ATP + 2 L-glutamine + Water + Hydrogenobyrinate -> 2 ADP + 2 L-glutamate + proton + Hydrogenobyrinate a,c diamide + Diphosphate  (cytosol)
   Genes: 903814.3.709.peg
   MetaNetX MNXR69835

31. alpha-ribazole 5-phosphate phosphatase (RZ5PP), EC 3.1.3.-
   N1-(5-Phospho-alpha-D-ribosyl)-5,6-dimethylbenzimidazole + Water -> hydrogenphosphate + N1-(alpha-D-ribosyl)-5,6-dimethylbenzimidazole  (cytosol)
   MetaNetX MNXR4671

32. threonine-phosphate decarboxylase (THRPD), EC 4.1.1.81
   proton + L-Threonine O-3-phosphate -> D-1-Aminopropan-2-ol O-phosphate + Carbon dioxide  (cytosol)
   Genes: 903814.3.734.peg
   MetaNetX MNXR5061

Genes: 903814.3.735_35.peg, 903814.3.733.peg, 903814.3.732.peg, g.3647.peg.3109, g.3647.peg.182, 903814.3.1412_37.peg, g.3647.peg.3340, 903814.3.712.peg, 903814.3.730_9.peg, 903814.3.729.peg, 903814.3.713_13.peg, 903814.3.714.peg, 903814.3.731_15.peg, 903814.3.711.peg, 903814.3.3780_31.peg, 903814.3.peg.3780, 903814.3.709.peg, g.3647.peg.3864, 903814.3.728.peg, 903814.3.715.peg, 903814.3.peg.727, 903814.3.727_3.peg, 903814.3.723_1.peg, 903814.3.724_2.peg, g.3647.peg.3715, 903814.3.734.peg